Cardiolipin Biosynthesis CL(20:4(5Z,8Z,11Z,14Z)/18:4(6Z,9Z,12Z,15Z)/20:4(5Z,8Z,11Z,14Z)/16:0) (SMP0326752)

Organism: Mus musculus
Category: Metabolite Pathway / Metabolic

Description
Cardiolipin (CL) is an important component of the inner mitochondrial membrane where it constitutes about 20% of the total lipid composition. It is essential for the optimal function of numerous enzymes that are involved in mitochondrial energy metabolism (Wikipedia). Cardiolipin biosynthesis occurs mainly in the mitochondria, but there also exists an alternative synthesis route for CDP-diacylglycerol that takes place in the endoplasmic reticulum. This second route may supplement this pathway. All membrane-localized enzymes are coloured dark green in the image. First, dihydroxyacetone phosphate (or glycerone phosphate) from glycolysis is used by the cytosolic enzyme glycerol-3-phosphate dehydrogenase [NAD(+)] to synthesize sn-glycerol 3-phosphate. Second, the mitochondrial outer membrane enzyme glycerol-3-phosphate acyltransferase esterifies an acyl-group to the sn-1 position of sn-glycerol 3-phosphate to form 1-acyl-sn-glycerol 3-phosphate (lysophosphatidic acid or LPA). Third, the enzyme 1-acyl-sn-glycerol-3-phosphate acyltransferase converts LPA into phosphatidic acid (PA or 1,2-diacyl-sn-glycerol 3-phosphate) by esterifying an acyl-group to the sn-2 position of the glycerol backbone. PA is then transferred to the inner mitochondrial membrane to continue cardiolipin synthesis. Fourth, magnesium-dependent phosphatidate cytidylyltransferase catalyzes the conversion of PA into CDP-diacylglycerol. Fifth, CDP-diacylglycerol--glycerol-3-phosphate 3-phosphatidyltransferase synthesizes phosphatidylglycerophosphate (PGP). Sixth, phosphatidylglycerophosphatase and protein-tyrosine phosphatase dephosphorylates PGP to form phosphatidylglycerol (PG). Last, cardiolipin synthase catalyzes the synthesis of cardiolipin by transferring a phosphatidyl group from a second CDP-diacylglycerol to PG. It requires a divalent metal cation cofactor.

References
PMID 3027100, PMID 3755721, PMID 3015943, PMID 1721057, PMID 16682971, PMID 16141072